A KEGG organism pathway
Organism: Flavobacterium psychrophilum V4-24 (Prokaryotes > Bacteria > Bacteroidota > Flavobacterium)
Projected from a reference pathway through KEGG orthologs, so not all of it need apply to this organism.
Only part of this genome's gene assignments is listed here.

Reaction sequence 1:
1) Acetyl-[acyl-carrier protein] + Malonyl-[acyl-carrier protein] => Acetoacetyl-[acp]. Acetyl-[acyl-carrier protein] + Malonyl-[acyl-carrier protein] <=> Acetoacetyl-[acp] + CO2 + Acyl-carrier protein (R04355, EC 2.3.1.179, 2.3.1.41). Catalysed by 3-oxoacyl-[acyl-carrier-protein] synthase I: IA04_11100, IA04_11175; 3-oxoacyl-[acyl-carrier-protein] synthase II: IA04_00895, IA04_11080.
2) Acetoacetyl-[acp] <=> (3R)-3-Hydroxybutanoyl-[acyl-carrier protein]. (3R)-3-Hydroxybutanoyl-[acyl-carrier protein] + NADP+ <=> Acetoacetyl-[acp] + NADPH + H+ (R04533, EC 1.1.1.100). Catalysed by 3-oxoacyl-[acyl-carrier protein] reductase: IA04_04445, IA04_11180.
3) (3R)-3-Hydroxybutanoyl-[acyl-carrier protein] <=> But-2-enoyl-[acyl-carrier protein]. (3R)-3-Hydroxybutanoyl-[acyl-carrier protein] <=> But-2-enoyl-[acyl-carrier protein] + H2O (R04428, EC 4.2.1.59). Catalysed by 3-hydroxyacyl-[acyl-carrier-protein] dehydratase: IA04_11050; UDP-3-O-[3-hydroxymyristoyl] N-acetylglucosamine deacetylase / 3-hydroxyacyl-[acyl-carrier-protein] dehydratase: IA04_04505.
4) But-2-enoyl-[acyl-carrier protein] <=> Butyryl-[acp]. Butyryl-[acp] + NAD+ <=> But-2-enoyl-[acyl-carrier protein] + NADH + H+ (R04429, EC 1.3.1.9). Catalysed by enoyl-[acyl-carrier protein] reductase / trans-2-enoyl-CoA reductase (NAD+): IA04_08915; enoyl-[acyl-carrier protein] reductase II: IA04_08485.
5) Butyryl-[acp] + Malonyl-[acyl-carrier protein] => 3-Oxohexanoyl-[acp]. Butyryl-[acp] + Malonyl-[acyl-carrier protein] <=> 3-Oxohexanoyl-[acp] + CO2 + Acyl-carrier protein (R04952, EC 2.3.1.179, 2.3.1.41). Catalysed by 3-oxoacyl-[acyl-carrier-protein] synthase I: IA04_11100, IA04_11175; 3-oxoacyl-[acyl-carrier-protein] synthase II: IA04_00895, IA04_11080.
6) 3-Oxohexanoyl-[acp] <=> (3R)-3-Hydroxyhexanoyl-[acyl-carrier protein]. (3R)-3-Hydroxyhexanoyl-[acyl-carrier protein] + NADP+ <=> 3-Oxohexanoyl-[acp] + NADPH + H+ (R04953, EC 1.1.1.100). Catalysed by 3-oxoacyl-[acyl-carrier protein] reductase: IA04_04445, IA04_11180.
7) (3R)-3-Hydroxyhexanoyl-[acyl-carrier protein] <=> trans-Hex-2-enoyl-[acp]. (3R)-3-Hydroxyhexanoyl-[acyl-carrier protein] <=> trans-Hex-2-enoyl-[acp] + H2O (R04954, EC 4.2.1.59). Catalysed by 3-hydroxyacyl-[acyl-carrier-protein] dehydratase: IA04_11050; UDP-3-O-[3-hydroxymyristoyl] N-acetylglucosamine deacetylase / 3-hydroxyacyl-[acyl-carrier-protein] dehydratase: IA04_04505.
8) trans-Hex-2-enoyl-[acp] <=> Hexanoyl-[acp]. Hexanoyl-[acp] + NAD+ <=> trans-Hex-2-enoyl-[acp] + NADH + H+ (R04955, EC 1.3.1.9). Catalysed by enoyl-[acyl-carrier protein] reductase / trans-2-enoyl-CoA reductase (NAD+): IA04_08915; enoyl-[acyl-carrier protein] reductase II: IA04_08485.
9) Hexanoyl-[acp] + Malonyl-[acyl-carrier protein] => 3-Oxooctanoyl-[acp]. Hexanoyl-[acp] + Malonyl-[acyl-carrier protein] <=> 3-Oxooctanoyl-[acp] + CO2 + Acyl-carrier protein (R04957, EC 2.3.1.179, 2.3.1.41). Catalysed by 3-oxoacyl-[acyl-carrier-protein] synthase I: IA04_11100, IA04_11175; 3-oxoacyl-[acyl-carrier-protein] synthase II: IA04_00895, IA04_11080.
10) 3-Oxooctanoyl-[acp] <=> (3R)-3-Hydroxyoctanoyl-[acyl-carrier protein]. (3R)-3-Hydroxyoctanoyl-[acyl-carrier protein] + NADP+ <=> 3-Oxooctanoyl-[acp] + NADPH + H+ (R04536, EC 1.1.1.100). Catalysed by 3-oxoacyl-[acyl-carrier protein] reductase: IA04_04445, IA04_11180.
11) (3R)-3-Hydroxyoctanoyl-[acyl-carrier protein] <=> trans-Oct-2-enoyl-[acp]. (3R)-3-Hydroxyoctanoyl-[acyl-carrier protein] <=> trans-Oct-2-enoyl-[acp] + H2O (R04537, EC 4.2.1.59). Catalysed by 3-hydroxyacyl-[acyl-carrier-protein] dehydratase: IA04_11050; UDP-3-O-[3-hydroxymyristoyl] N-acetylglucosamine deacetylase / 3-hydroxyacyl-[acyl-carrier-protein] dehydratase: IA04_04505.
12) trans-Oct-2-enoyl-[acp] <=> Octanoyl-[acp]. Octanoyl-[acp] + NAD+ <=> trans-Oct-2-enoyl-[acp] + NADH + H+ (R04958, EC 1.3.1.9). Catalysed by enoyl-[acyl-carrier protein] reductase / trans-2-enoyl-CoA reductase (NAD+): IA04_08915; enoyl-[acyl-carrier protein] reductase II: IA04_08485.
13) Octanoyl-[acp] + Malonyl-[acyl-carrier protein] => 3-Oxodecanoyl-[acp]. Octanoyl-[acp] + Malonyl-[acyl-carrier protein] <=> 3-Oxodecanoyl-[acp] + CO2 + Acyl-carrier protein (R04960, EC 2.3.1.179, 2.3.1.41). Catalysed by 3-oxoacyl-[acyl-carrier-protein] synthase I: IA04_11100, IA04_11175; 3-oxoacyl-[acyl-carrier-protein] synthase II: IA04_00895, IA04_11080.
14) 3-Oxodecanoyl-[acp] <=> (3R)-3-Hydroxydecanoyl-[acyl-carrier protein]. (3R)-3-Hydroxydecanoyl-[acyl-carrier protein] + NADP+ <=> 3-Oxodecanoyl-[acp] + NADPH (R04534, EC 1.1.1.100). Catalysed by 3-oxoacyl-[acyl-carrier protein] reductase: IA04_04445, IA04_11180.
15) (3R)-3-Hydroxydecanoyl-[acyl-carrier protein] <=> trans-Dec-2-enoyl-[acp]. (3R)-3-Hydroxydecanoyl-[acyl-carrier protein] <=> trans-Dec-2-enoyl-[acp] + H2O (R04535, EC 4.2.1.59). Catalysed by 3-hydroxyacyl-[acyl-carrier-protein] dehydratase: IA04_11050; UDP-3-O-[3-hydroxymyristoyl] N-acetylglucosamine deacetylase / 3-hydroxyacyl-[acyl-carrier-protein] dehydratase: IA04_04505.
16) trans-Dec-2-enoyl-[acp] <=> Decanoyl-[acp]. Decanoyl-[acp] + NAD+ <=> trans-Dec-2-enoyl-[acp] + NADH + H+ (R04961, EC 1.3.1.9). Catalysed by enoyl-[acyl-carrier protein] reductase / trans-2-enoyl-CoA reductase (NAD+): IA04_08915; enoyl-[acyl-carrier protein] reductase II: IA04_08485.
17) Decanoyl-[acp] + Malonyl-[acyl-carrier protein] => 3-Oxododecanoyl-[acp]. Decanoyl-[acp] + Malonyl-[acyl-carrier protein] <=> 3-Oxododecanoyl-[acp] + CO2 + Acyl-carrier protein (R04963, EC 2.3.1.179, 2.3.1.41). Catalysed by 3-oxoacyl-[acyl-carrier-protein] synthase I: IA04_11100, IA04_11175; 3-oxoacyl-[acyl-carrier-protein] synthase II: IA04_00895, IA04_11080.
18) 3-Oxododecanoyl-[acp] <=> (3R)-3-Hydroxydodecanoyl-[acyl-carrier protein]. (3R)-3-Hydroxydodecanoyl-[acyl-carrier protein] + NADP+ <=> 3-Oxododecanoyl-[acp] + NADPH + H+ (R04964, EC 1.1.1.100). Catalysed by 3-oxoacyl-[acyl-carrier protein] reductase: IA04_04445, IA04_11180.
19) (3R)-3-Hydroxydodecanoyl-[acyl-carrier protein] <=> trans-Dodec-2-enoyl-[acp]. (3R)-3-Hydroxydodecanoyl-[acyl-carrier protein] <=> trans-Dodec-2-enoyl-[acp] + H2O (R04965, EC 4.2.1.59). Catalysed by 3-hydroxyacyl-[acyl-carrier-protein] dehydratase: IA04_11050; UDP-3-O-[3-hydroxymyristoyl] N-acetylglucosamine deacetylase / 3-hydroxyacyl-[acyl-carrier-protein] dehydratase: IA04_04505.
20) trans-Dodec-2-enoyl-[acp] <=> Dodecanoyl-[acyl-carrier protein]. Dodecanoyl-[acyl-carrier protein] + NAD+ <=> trans-Dodec-2-enoyl-[acp] + NADH + H+ (R04724, EC 1.3.1.9). Catalysed by enoyl-[acyl-carrier protein] reductase / trans-2-enoyl-CoA reductase (NAD+): IA04_08915; enoyl-[acyl-carrier protein] reductase II: IA04_08485.
21) Dodecanoyl-[acyl-carrier protein] + Malonyl-[acyl-carrier protein] => 3-Oxotetradecanoyl-[acp]. Dodecanoyl-[acyl-carrier protein] + Malonyl-[acyl-carrier protein] <=> 3-Oxotetradecanoyl-[acp] + CO2 + Acyl-carrier protein (R04726, EC 2.3.1.179, 2.3.1.41). Catalysed by 3-oxoacyl-[acyl-carrier-protein] synthase I: IA04_11100, IA04_11175; 3-oxoacyl-[acyl-carrier-protein] synthase II: IA04_00895, IA04_11080.
22) 3-Oxotetradecanoyl-[acp] <=> (3R)-3-Hydroxytetradecanoyl-[acyl-carrier protein]. (3R)-3-Hydroxytetradecanoyl-[acyl-carrier protein] + NADP+ <=> 3-Oxotetradecanoyl-[acp] + NADPH + H+ (R04566, EC 1.1.1.100). Catalysed by 3-oxoacyl-[acyl-carrier protein] reductase: IA04_04445, IA04_11180.
23) (3R)-3-Hydroxytetradecanoyl-[acyl-carrier protein] <=> trans-Tetradec-2-enoyl-[acp]. (3R)-3-Hydroxytetradecanoyl-[acyl-carrier protein] <=> trans-Tetradec-2-enoyl-[acp] + H2O (R04568, EC 4.2.1.59). Catalysed by 3-hydroxyacyl-[acyl-carrier-protein] dehydratase: IA04_11050; UDP-3-O-[3-hydroxymyristoyl] N-acetylglucosamine deacetylase / 3-hydroxyacyl-[acyl-carrier-protein] dehydratase: IA04_04505.
24) trans-Tetradec-2-enoyl-[acp] <=> Tetradecanoyl-[acp]. Tetradecanoyl-[acp] + NAD+ <=> trans-Tetradec-2-enoyl-[acp] + NADH + H+ (R04966, EC 1.3.1.9). Catalysed by enoyl-[acyl-carrier protein] reductase / trans-2-enoyl-CoA reductase (NAD+): IA04_08915; enoyl-[acyl-carrier protein] reductase II: IA04_08485.
25) Tetradecanoyl-[acp] + Malonyl-[acyl-carrier protein] => 3-Oxohexadecanoyl-[acp]. Tetradecanoyl-[acp] + Malonyl-[acyl-carrier protein] <=> 3-Oxohexadecanoyl-[acp] + CO2 + Acyl-carrier protein (R04968, EC 2.3.1.179, 2.3.1.41). Catalysed by 3-oxoacyl-[acyl-carrier-protein] synthase I: IA04_11100, IA04_11175; 3-oxoacyl-[acyl-carrier-protein] synthase II: IA04_00895, IA04_11080.
26) 3-Oxohexadecanoyl-[acp] <=> (3R)-3-Hydroxypalmitoyl-[acyl-carrier protein]. (3R)-3-Hydroxypalmitoyl-[acyl-carrier protein] + NADP+ <=> 3-Oxohexadecanoyl-[acp] + NADPH + H+ (R04543, EC 1.1.1.100). Catalysed by 3-oxoacyl-[acyl-carrier protein] reductase: IA04_04445, IA04_11180.
27) (3R)-3-Hydroxypalmitoyl-[acyl-carrier protein] <=> trans-Hexadec-2-enoyl-[acp]. (3R)-3-Hydroxypalmitoyl-[acyl-carrier protein] <=> trans-Hexadec-2-enoyl-[acp] + H2O (R04544, EC 4.2.1.59). Catalysed by 3-hydroxyacyl-[acyl-carrier-protein] dehydratase: IA04_11050; UDP-3-O-[3-hydroxymyristoyl] N-acetylglucosamine deacetylase / 3-hydroxyacyl-[acyl-carrier-protein] dehydratase: IA04_04505.
28) trans-Hexadec-2-enoyl-[acp] <=> Hexadecanoyl-[acp]. Hexadecanoyl-[acp] + NAD+ <=> trans-Hexadec-2-enoyl-[acp] + NADH + H+ (R04969, EC 1.3.1.9). Catalysed by enoyl-[acyl-carrier protein] reductase / trans-2-enoyl-CoA reductase (NAD+): IA04_08915; enoyl-[acyl-carrier protein] reductase II: IA04_08485.

Reaction sequence 2 (genes listed for only part of it):
1) Acetyl-CoA <=> Malonyl-CoA. ATP + Acetyl-CoA + HCO3- <=> ADP + Orthophosphate + Malonyl-CoA (R00742, EC 6.4.1.2). Catalysed by acetyl-CoA carboxylase, biotin carboxylase subunit: IA04_11675; acetyl-CoA carboxylase carboxyl transferase subunit alpha: IA04_02985; acetyl-CoA carboxylase carboxyl transferase subunit beta: IA04_01495.
2) Malonyl-CoA => Malonyl-[acyl-carrier protein]. Malonyl-CoA + Acyl-carrier protein <=> CoA + Malonyl-[acyl-carrier protein] (R01626, EC 2.3.1.39). Catalysed by [acyl-carrier-protein] S-malonyltransferase: IA04_01940.
3) From the substrate of step 1: Acetyl-CoA => Acetyl-[acyl-carrier protein]. Reaction R01624.
4) Acetyl-[acyl-carrier protein] + Malonyl-[acyl-carrier protein] => Acetoacetyl-[acp]. Reaction R04355 (IA04_11100, IA04_11175, IA04_00895, IA04_11080), as in step 1 of reaction sequence 1.
Alternative to steps 3-4: Acetyl-CoA + Malonyl-[acyl-carrier protein] => Acetoacetyl-[acp]. Acetyl-CoA + Malonyl-[acyl-carrier protein] <=> Acetoacetyl-[acp] + CoA + CO2 (R10707, EC 2.3.1.180). Catalysed by 3-oxoacyl-[acyl-carrier-protein] synthase III: IA04_06045, IA04_06055, IA04_06515, IA04_07140, IA04_11150, IA04_11685.

Further reactions:
Hexadecanoic acid => Palmitoyl-CoA. ATP + Hexadecanoic acid + CoA <=> AMP + Palmitoyl-CoA + Diphosphate (R01280, EC 6.2.1.3). Catalysed by long-chain-fatty-acid---CoA ligase: IA04_08275.
Acyl-[acyl-carrier protein] + Malonyl-[acyl-carrier protein] => 3-Oxoacyl-[acyl-carrier protein]. Acyl-[acyl-carrier protein] + Malonyl-[acyl-carrier protein] <=> 3-Oxoacyl-[acyl-carrier protein] + CO2 + Acyl-carrier protein (R02768, EC 2.3.1.179, 2.3.1.41). Catalysed by 3-oxoacyl-[acyl-carrier-protein] synthase I: IA04_11100, IA04_11175; 3-oxoacyl-[acyl-carrier-protein] synthase II: IA04_00895, IA04_11080.
3-Oxoacyl-[acyl-carrier protein] <=> (3R)-3-Hydroxyacyl-[acyl-carrier protein]. (3R)-3-Hydroxyacyl-[acyl-carrier protein] + NADP+ <=> 3-Oxoacyl-[acyl-carrier protein] + NADPH + H+ (R02767, EC 1.1.1.100). Catalysed by 3-oxoacyl-[acyl-carrier protein] reductase: IA04_04445, IA04_11180.
(3R)-3-Hydroxyacyl-[acyl-carrier protein] <=> trans-2,3-Dehydroacyl-[acyl-carrier protein]. (3R)-3-Hydroxyacyl-[acyl-carrier protein] <=> trans-2,3-Dehydroacyl-[acyl-carrier protein] + H2O (R10208, EC 4.2.1.59). Catalysed by 3-hydroxyacyl-[acyl-carrier-protein] dehydratase: IA04_11050; UDP-3-O-[3-hydroxymyristoyl] N-acetylglucosamine deacetylase / 3-hydroxyacyl-[acyl-carrier-protein] dehydratase: IA04_04505.
trans-2,3-Dehydroacyl-[acyl-carrier protein] <=> Acyl-[acyl-carrier protein]. Acyl-[acyl-carrier protein] + NAD+ <=> trans-2,3-Dehydroacyl-[acyl-carrier protein] + NADH + H+ (R01403, EC 1.3.1.9). Catalysed by enoyl-[acyl-carrier protein] reductase / trans-2-enoyl-CoA reductase (NAD+): IA04_08915; enoyl-[acyl-carrier protein] reductase II: IA04_08485.
Hexadecanoyl-[acp] + Malonyl-[acyl-carrier protein] => 3-Oxostearoyl-[acp]. Hexadecanoyl-[acp] + Malonyl-[acyl-carrier protein] <=> 3-Oxostearoyl-[acp] + Acyl-carrier protein + CO2 (R07762, EC 2.3.1.179, 2.3.1.41). Catalysed by 3-oxoacyl-[acyl-carrier-protein] synthase I: IA04_11100, IA04_11175; 3-oxoacyl-[acyl-carrier-protein] synthase II: IA04_00895, IA04_11080.
3-Oxostearoyl-[acp] <=> (3R)-3-Hydroxyoctadecanoyl-[acyl-carrier protein]. 3-Oxostearoyl-[acp] + NADPH + H+ <=> (3R)-3-Hydroxyoctadecanoyl-[acyl-carrier protein] + NADP+ (R07763, EC 1.1.1.100). Catalysed by 3-oxoacyl-[acyl-carrier protein] reductase: IA04_04445, IA04_11180.
(3R)-3-Hydroxyoctadecanoyl-[acyl-carrier protein] <=> (2E)-Octadecenoyl-[acp]. (3R)-3-Hydroxyoctadecanoyl-[acyl-carrier protein] <=> (2E)-Octadecenoyl-[acp] + H2O (R07764, EC 2.3.1.-, 4.2.1.-). Catalysed by 3-hydroxyacyl-[acyl-carrier-protein] dehydratase: IA04_11050.
(2E)-Octadecenoyl-[acp] <=> Octadecanoyl-[acyl-carrier protein]. (2E)-Octadecenoyl-[acp] + NADH + H+ <=> Octadecanoyl-[acyl-carrier protein] + NAD+ (R07765, EC 1.3.1.9). Catalysed by enoyl-[acyl-carrier protein] reductase II: IA04_08485.
Octadecanoyl-[acyl-carrier protein] => Oleoyl-[acyl-carrier protein]. Octadecanoyl-[acyl-carrier protein] + 2 Reduced ferredoxin + Oxygen + 2 H+ <=> Oleoyl-[acyl-carrier protein] + 2 Oxidized ferredoxin + 2 H2O (R03370, EC 1.14.19.2). Catalysed by acyl-[acyl-carrier protein] desaturase: IA04_00190, IA04_05405.
Hexadecanoyl-[acp] => Hexadecenoyl-[acyl-carrier protein]. Hexadecanoyl-[acp] + 2 Reduced ferredoxin + Oxygen + 2 H+ <=> Hexadecenoyl-[acyl-carrier protein] + 2 Oxidized ferredoxin + 2 H2O (R08161, EC 1.14.19.2). Catalysed by acyl-[acyl-carrier protein] desaturase: IA04_00190, IA04_05405.
Long-chain fatty acid => Long-chain acyl-CoA. ATP + Long-chain fatty acid + CoA <=> AMP + Diphosphate + Long-chain acyl-CoA (R00390, EC 6.2.1.3). Catalysed by long-chain-fatty-acid---CoA ligase: IA04_08275.

The pathway described above: Fatty acid biosynthesis - Flavobacterium psychrophilum V4-24
KEGG pathway fpw00061
Class: Metabolism > Lipid metabolism

Modules complete in this genome:
beta-Oxidation, acyl-CoA synthesis (M00086)
Fatty acid biosynthesis, elongation (M00083)
